Pathway: Bacterial secretion system - Microbacterium sp. PAMC 28756
KEGG pathway mip03070
Organism: Microbacterium sp. PAMC 28756 (Prokaryotes > Bacteria > Actinomycetota > Microbacterium)
Derived from the reference map by orthology, which does not show that the pathway is active here.
Class: Environmental Information Processing > Membrane transport

[Genes]
* AXH82_15125: preprotein translocase subunit SecD [K03072]
* AXH82_15120: preprotein translocase subunit SecF [K03074]
* AXH82_02605: preprotein translocase subunit SecE [K03073]
* AXH82_16480: preprotein translocase subunit SecG [K03075]
* AXH82_02890: preprotein translocase subunit SecY [K03076]
* AXH82_15130: hypothetical protein [K03210]
* AXH82_03330: preprotein translocase YidC [K03217]
* AXH82_06495: preprotein translocase YidC [K03217]
* AXH82_12680: preprotein translocase subunit SecA [K03070; EC 7.4.2.8]
* AXH82_14115: signal recognition particle-docking protein FtsY [K03110]
* AXH82_14140: signal recognition particle [K03106; EC 3.6.5.4]
* AXH82_14695: preprotein translocase subunit TatA [K03116]
* AXH82_12215: translocase [K03117]
* AXH82_14700: preprotein translocase subunit TatC [K03118]
* AXH82_01930: type VI secretion protein [K03205; EC 7.4.2.8]
* AXH82_05395: type VI secretion protein [K03205; EC 7.4.2.8]
